One subsystem of Path2Models BMID000000140363, a genome-scale metabolic model of Lactobacillus sakei subsp. sakei (strain 23K): 2 reactions and 2 genes.
The model assigns no subsystems; reactions are grouped by the KEGG pathway of their KEGG reaction, so a group may be only a fragment of its pathway. Arrows are two-way because the pipeline did not curate directions.

1. 4-hydroxy-3-polyprenylbenzoate carboxy-lyase, EC 4.1.1.-
   H(+) + 4-Hydroxy-3-polyprenylbenzoate ⇌ CO(2) + 2-Polyprenylphenol  (intracellular)
   Genes: LSA0580 or LSA0581

2. 3-octaprenyl-4-hydroxybenzoate carboxy-lyase, EC 4.1.1.-
   H(+) + 4-hydroxy-3-octaprenylbenzoate ⇌ CO(2) + 2-octaprenylphenol  (intracellular)
   Genes: LSA0580 or LSA0581

Subsystem: Ubiquinone and other terpenoid-quinone biosynthesis